Transport reactions in Homo sapiens (part 12 of 21)
Subsystem of blankName (saracardoso/Metabolic_Models), a genome-scale metabolic model of Homo sapiens. It holds 4034 reactions and 586 genes.

2088. MAR04900
   O2 [cytosol] <-> O2 [peroxisome]

2089. MAR04908
   ADP [cytosol] + ATP [peroxisome] <-> ADP [peroxisome] + ATP [cytosol]
   Genes: NME1-NME2 or NME3 or NME4 or NME5 or NME7 or AK9 or NME6 or NME1 or NME2
   Evidence: PMID 1459, 18406340, 8132483, 14598172

2090. MAR04915
   CoA [cytosol] -> CoA [peroxisome]
   Evidence: PMID 14598172 Closed in the default model.

2091. MAR04924
   CO2 [cytosol] <-> CO2 [peroxisome]
   Evidence: PMID 3888072, 911815

2092. MAR04945
   formyl-CoA [cytosol] <-> formyl-CoA [peroxisome]
   Evidence: PMID 11300510, 16171773, 18288723, 3768436, 911815

2093. MAR05344
   H+ [cytosol] + Pi [cytosol] -> H+ [peroxisome] + Pi [peroxisome]
   Evidence: PMID 8691743 Closed in the default model.

2094. MAR05346
   PPi [cytosol] <-> PPi [peroxisome]
   Evidence: PMID 3031070, 6253473

2095. MAR05453
   Na+ [cytosol] -> Na+ [peroxisome] Closed in the default model.

2096. MAR07590
   acylglycerone-phosphate [cytosol] <-> acylglycerone-phosphate [peroxisome]

2097. MAR07596
   alkyl-glycerone-3-phosphate [cytosol] <-> alkyl-glycerone-3-phosphate [peroxisome]

2098. MAR07707
   glyoxalate [cytosol] -> glyoxalate [peroxisome] Closed in the default model.

2099. MAR07771
   NAD+ [peroxisome] -> NAD+ [cytosol] Closed in the default model.

2100. MAR07775
   NADH [cytosol] -> NADH [peroxisome] Closed in the default model.

2101. MAR07777
   NADP+ [peroxisome] -> NADP+ [cytosol]

2102. MAR07779
   NADPH [cytosol] -> NADPH [peroxisome]

2103. MAR07782
   ADP [cytosol] -> ADP [peroxisome] Closed in the default model.

2104. MAR07783
   AMP [cytosol] -> AMP [peroxisome] Closed in the default model.

2105. MAR07785
   ATP [cytosol] -> ATP [peroxisome] Closed in the default model.

2106. MAR07788
   FADH2 [cytosol] -> FADH2 [peroxisome] Closed in the default model.

2107. MAR07790
   FAD [cytosol] -> FAD [peroxisome] Closed in the default model.

2108. MAR08020
   1-piperideine-6-carboxylate [cytosol] <-> 1-piperideine-6-carboxylate [peroxisome]

2109. MAR08359
   acetaldehyde [cytosol] <-> acetaldehyde [peroxisome]

2110. MAR08414
   O2- [cytosol] <-> O2- [peroxisome]

2111. MAR08754
   hypoxanthine [cytosol] -> hypoxanthine [peroxisome]

2112. MAR08756
   ethanol [cytosol] <-> ethanol [peroxisome]

2113. MAR08860
   urate [peroxisome] -> urate [cytosol]

2114. MAR08926
   NH3 [cytosol] <-> NH3 [peroxisome]

2115. MAR09181
   D-arginine [cytosol] <-> D-arginine [peroxisome]

2116. MAR09680
   OAA [peroxisome] <-> OAA [cytosol]

2117. Transport of Oxaloacetate, Proton Symport (MAR10392)
   H+ [cytosol] + OAA [cytosol] -> H+ [extracellular] + OAA [extracellular]
   Evidence: PMID 10722937 Closed in the default model.

2118. MAR01090
   acetyl-CoA [cytosol] <-> acetyl-CoA [nucleus]

2119. MAR01095
   H+ [cytosol] <-> H+ [nucleus]

2120. MAR04274
   deamido-NAD [cytosol] <-> deamido-NAD [nucleus]

2121. MAR04277
   NH3 [cytosol] <-> NH3 [nucleus]

2122. MAR04535
   CMP-N-acetylneuraminate [cytosol] <-> CMP-N-acetylneuraminate [nucleus]
   Genes: SLC35A1

2123. MAR04893
   H2O [cytosol] <-> H2O [nucleus]

2124. MAR04904
   O2 [cytosol] <-> O2 [nucleus]

2125. MAR04916
   CoA [cytosol] <-> CoA [nucleus]
   Evidence: PMID 14598172

2126. MAR05422
   PPi [cytosol] <-> PPi [nucleus]

2127. MAR05423
   CTP [cytosol] <-> CTP [nucleus]

2128. MAR06617
   thioredoxin [cytosol] <-> thioredoxin [nucleus]

2129. MAR06619
   oxidized thioredoxin [cytosol] <-> oxidized thioredoxin [nucleus]

2130. MAR07653
   5-pp-inspP5 [cytosol] -> 5-pp-inspP5 [nucleus] Closed in the default model.

2131. MAR07664
   biocytin [cytosol] <-> biocytin [nucleus]

2132. MAR07712
   AMP [cytosol] <-> AMP [nucleus]

2133. MAR07763
   H2O2 [cytosol] <-> H2O2 [nucleus]

2134. MAR07764
   Pi [cytosol] <-> Pi [nucleus]

2135. MAR07765
   SAM [cytosol] <-> SAM [nucleus]

2136. MAR07767
   SAH [cytosol] <-> SAH [nucleus]

2137. MAR07773
   NAD+ [cytosol] <-> NAD+ [nucleus]

2138. MAR07786
   ATP [cytosol] <-> ATP [nucleus]

2139. MAR07792
   GTP [cytosol] <-> GTP [nucleus]

2140. MAR07795
   ITP [cytosol] -> ITP [nucleus] Closed in the default model.

2141. MAR07796
   UTP [cytosol] <-> UTP [nucleus]
   Genes: (NUP160 and NUP133 and NUP37 and NUP98 and NUP107 and NUP43 and NUP85) or NUP50 or NUP188 or NUP93 or NUP88 or NUP155 or NUP153 or NUP214 or NUP210 or NUP42 or NUP54 or NUP58 or NUP210L or RANBP2 or NUP205 or NUP35 or NUP62CL or NUP62 or LENG9

2142. MAR07855
   dITP [cytosol] -> dITP [nucleus] Closed in the default model.

2143. MAR07857
   dTTP [cytosol] -> dTTP [nucleus] Closed in the default model.

2144. MAR07860
   dCTP [cytosol] <-> dCTP [nucleus]

2145. MAR07877
   dIDP [cytosol] -> dIDP [nucleus] Closed in the default model.

2146. MAR08024
   [protein]-L-lysine [cytosol] -> [protein]-L-lysine [nucleus] Closed in the default model.

2147. MAR08028
   [protein]-N6,N6,N6-trimethyl-L-lysine [nucleus] -> [protein]-N6,N6,N6-trimethyl-L-lysine [endoplasmic reticulum]

2148. MAR08082
   cGMP [cytosol] -> cGMP [nucleus] Closed in the default model.

2149. MAR08412
   O2- [cytosol] <-> O2- [nucleus]

2150. MAR08639
   DNA [cytosol] <-> DNA [nucleus]
   Genes: NUP160 and TPR and NDC1 and NUP133 and NUP37 and SEH1L and NUP50 and AAAS and NUP188 and RAE1 and NUP93 and NUP88 and NUP98 and NUP107 and NUP155 and GLE1 and NUP43 and NUP153 and NUP85 and NUP214 and NUP210 and NUP42 and NUP54 and NUP58 and RANBP2 and AHCTF1 and NUP205 and SEC13 and DDX19B and NUP35 and POM121 and NUP62

2151. MAR08789
   nicotinamide D-ribonucleotide [cytosol] <-> nicotinamide D-ribonucleotide [nucleus]

2152. MAR08837
   phosphatidylinositol-4,5-bisphosphate [cytosol] <-> phosphatidylinositol-4,5-bisphosphate [nucleus]

2153. MAR08838
   1-phosphatidyl-1D-myo-inositol-4-phosphate [cytosol] -> 1-phosphatidyl-1D-myo-inositol-4-phosphate [nucleus] Closed in the default model.

2154. MAR08839
   1D-myo-inositol-1,3,4,5,6-pentakisphosphate [cytosol] <-> 1D-myo-inositol-1,3,4,5,6-pentakisphosphate [nucleus]

2155. MAR08840
   1D-myo-inositol-1,3,4,6-tetrakisphosphate [cytosol] <-> 1D-myo-inositol-1,3,4,6-tetrakisphosphate [nucleus]

2156. MAR08841
   1D-myo-inositol-1,4-bisphosphate [cytosol] <-> 1D-myo-inositol-1,4-bisphosphate [nucleus]

2157. MAR08842
   inositol-1-phosphate [cytosol] <-> inositol-1-phosphate [nucleus]

2158. MAR08843
   myo-inositol-hexakisphosphate [cytosol] -> myo-inositol-hexakisphosphate [nucleus] Closed in the default model.

2159. MAR08844
   1D-myo-inositol-bisdiphosphate-tetrakisphosphate [cytosol] -> 1D-myo-inositol-bisdiphosphate-tetrakisphosphate [nucleus] Closed in the default model.

2160. MAR08845
   triphosphate [cytosol] <-> triphosphate [nucleus]

2161. MAR08909
   IDP [cytosol] -> IDP [nucleus] Closed in the default model.

2162. MAR09673
   tetrahydrobiopterin [nucleus] <-> tetrahydrobiopterin [cytosol]

2163. Transport of 5,6,7,8-Tetrahydrobiopterin (MAR10489)
   tetrahydrobiopterin [cytosol] <-> tetrahydrobiopterin [extracellular]
   Evidence: PMID 24870542

2164. MAR09674
   1,2-diacylglycerol-LD-TAG pool [nucleus] -> 1,2-diacylglycerol-LD-TAG pool [cytosol] Closed in the default model.

2165. Diacylglycerol Transport (MAR00142), EC 2.7.1.107
   1,2-diacylglycerol-LD-TAG pool [extracellular] <-> 1,2-diacylglycerol-LD-TAG pool [cytosol]

2166. MAR00791
   D-galactosyl-N-acylsphingosine [cytosol] -> D-galactosyl-N-acylsphingosine [lysosome] Closed in the default model.

2167. MAR00796
   SM pool [cytosol] <-> SM pool [lysosome]

2168. MAR05249
   SM pool [lysosome] -> SM pool [endoplasmic reticulum] Closed in the default model.

2169. MAR00798
   sphingosine [cytosol] <-> sphingosine [lysosome]

2170. MAR00802
   globotriaosylceramide [cytosol] <-> globotriaosylceramide [lysosome]

2171. MAR00831
   GM1 [cytosol] -> GM1 [lysosome] Closed in the default model.

2172. MAR00913
   psychosine [cytosol] <-> psychosine [lysosome]

2173. MAR00929
   PAPS [cytosol] -> PAPS [lysosome] Closed in the default model.

2174. MAR02087
   4-hydroxy-17beta-estradiol [cytosol] <-> 4-hydroxy-17beta-estradiol [lysosome]

2175. MAR02090
   17beta-estradiol-3,4-semiquinone [cytosol] <-> 17beta-estradiol-3,4-semiquinone [lysosome]

2176. MAR02101
   17beta-estradiol-2,3-semiquinone [cytosol] <-> 17beta-estradiol-2,3-semiquinone [lysosome]

2177. MAR03987
   chitobiose [extracellular] -> chitobiose [lysosome]
   Evidence: PMID 17267599

2178. MAR04887
   H2O [cytosol] -> H2O [lysosome]
   Evidence: PMID 3888072, 4684694

2179. MAR04907
   ADP [lysosome] + ATP [cytosol] -> ADP [cytosol] + ATP [lysosome]
   Genes: NME1-NME2 or NME3 or NME4 or NME5 or NME7 or AK9 or NME6 or NME1 or NME2
   Evidence: PMID 1459, 18406340, 8132483, 14598172

2180. MAR04962
   N-acetylglucosamine [lysosome] -> N-acetylglucosamine [cytosol]
   Evidence: PMID 3988731, 6706970, 7050120

2181. MAR04960
   N-acetylglucosamine [cytosol] -> N-acetylglucosamine [endoplasmic reticulum]
   Evidence: PMID 3988731, 6706970, 7050120 Closed in the default model.

2182. MAR05047
   Pi [lysosome] -> Pi [cytosol]
   Genes: SLC25A19
   Evidence: PMID 8691743

2183. MAR05048
   arginine [lysosome] -> arginine [cytosol]
   Genes: SLC36A1
   Evidence: PMID 17466261, 7718542, 10049700, 10072483, 10391915, 10574970, 11004451, 11311135, 11389679, 11557028, 11564694, 11742812, 11827462, 12117417, 12824232, 14574404, 14770310, 7690540, 9751058, 9759917, 12883891, 16288981, 1904693, 4424190, 6432599, 9868191, 15465786, 16082501

2184. MAR05049
   asparagine [lysosome] -> asparagine [cytosol]
   Genes: SLC36A1
   Evidence: PMID 11452978

2185. MAR05050
   aspartate [lysosome] -> aspartate [cytosol]
   Genes: SLC36A1

2186. MAR05051
   cysteine [lysosome] -> cysteine [cytosol]
   Genes: SLC36A1
   Evidence: PMID 911815

2187. MAR05052
   glutamine [lysosome] -> glutamine [cytosol]
   Genes: SLC36A1
   Evidence: PMID 11311135, 11742806, 15280038, 16785209, 9829974

2188. MAR05053
   glycine [lysosome] -> glycine [cytosol]
   Genes: SLC36A1
   Evidence: PMID 16171773, 911815 Closed in the default model.

2189. MAR05054
   histidine [lysosome] -> histidine [cytosol]
   Genes: SLC36A1
   Evidence: PMID 14770310, 11004451, 15465786, 16082501, 17466261, 7718542, 10049700, 10072483, 10391915, 10574970, 11311135, 11389679, 11557028, 11564694, 11742812, 11827462, 12117417, 12824232, 14574404, 7690540, 9751058, 9759917, 12883891, 16288981, 1904693, 4424190, 6432599, 9868191 Closed in the default model.

2190. MAR05055
   leucine [lysosome] -> leucine [cytosol]
   Genes: SLC36A1
   Evidence: PMID 911815, 12930836, 16288981

2191. MAR05056
   lysine [lysosome] -> lysine [cytosol]
   Genes: SLC36A1
   Evidence: PMID 17466261, 7718542, 10049700, 10072483, 10391915, 10574970, 11004451, 11311135, 11389679, 11557028, 11564694, 11742812, 11827462, 12117417, 12824232, 14574404, 14770310, 7690540, 9751058, 9759917, 12883891, 16288981, 1904693, 4424190, 6432599, 9868191, 15465786, 16082501

2192. MAR05057
   methionine [lysosome] -> methionine [cytosol]
   Genes: SLC36A1
   Evidence: PMID 12930836, 16288981, 911815, 10049700, 10574970, 11389679, 11557028, 11564694, 12824232, 14574404

2193. MAR05058
   phenylalanine [lysosome] -> phenylalanine [cytosol]
   Genes: SLC36A1
   Evidence: PMID 10049700, 10574970, 11389679, 11557028, 11564694, 12824232, 14574404

2194. MAR05059
   proline [lysosome] -> proline [cytosol]
   Genes: SLC36A1
   Evidence: PMID 11004451, 911815 Closed in the default model.

2195. MAR05060
   serine [lysosome] -> serine [cytosol]
   Genes: SLC36A1
   Evidence: PMID 11004451, 911815

2196. MAR05061
   tryptophan [lysosome] -> tryptophan [cytosol]
   Genes: SLC36A1

2197. MAR05062
   tyrosine [lysosome] -> tyrosine [cytosol]
   Genes: OCA2 or SLC36A1
   Evidence: PMID 12930836, 16288981, 911815, 10049700, 10574970, 11389679, 11557028, 11564694, 12824232, 14574404

2198. MAR05063
   valine [lysosome] -> valine [cytosol]
   Genes: SLC36A1

2199. MAR05064
   alanine [lysosome] -> alanine [cytosol]
   Genes: SLC36A1
   Evidence: PMID 4684694, 911815 Closed in the default model.

2200. MAR05065
   isoleucine [lysosome] -> isoleucine [cytosol]
   Genes: SLC36A1
   Evidence: PMID 11004451, 11078698, 11311135, 11742806, 16785209, 911815

2201. MAR05066
   threonine [lysosome] -> threonine [cytosol]
   Genes: SLC36A1
   Evidence: PMID 911815

2202. MAR05067
   glutamate [lysosome] -> glutamate [cytosol]
   Genes: SLC36A1

2203. MAR05226
   GM2A [cytosol] -> GM2A [lysosome] Closed in the default model.

2204. MAR05228
   apocytochrome-C [cytosol] -> apocytochrome-C [lysosome] Closed in the default model.

2205. MAR05230
   LPL [cytosol] -> LPL [lysosome] Closed in the default model.

2206. MAR07199
   [protein]-L-serine [cytosol] -> [protein]-L-serine [lysosome] Closed in the default model.

2207. MAR07198
   [protein]-L-serine [lysosome] <-> [protein]-L-serine [endoplasmic reticulum]

2208. MAR07432
   [protein]-L-serine [Golgi apparatus] <-> [protein]-L-serine [lysosome]

2209. MAR07252
   D-xylose [lysosome] -> D-xylose [cytosol]

2210. MAR08867
   D-xylose [cytosol] <-> D-xylose [extracellular]
   Genes: SLC2A3

2211. MAR07283
   [protein]-L-asparagine [cytosol] <-> [protein]-L-asparagine [lysosome]

2212. MAR07284
   [protein]-L-asparagine [lysosome] <-> [protein]-L-asparagine [endoplasmic reticulum]

2213. MAR07430
   mannose [lysosome] -> mannose [cytosol]

2214. MAR04973
   mannose [cytosol] <-> mannose [extracellular]
   Genes: SLC2A3 or SLC2A1 or SLC2A2
   Evidence: PMID 12750891

2215. MAR04975
   mannose [extracellular] + Na+ [extracellular] -> mannose [cytosol] + Na+ [cytosol]
   Genes: SLC5A9 Closed in the default model.

2216. MAR07470
   UDP-N-acetyl-D-galactosamine [cytosol] <-> UDP-N-acetyl-D-galactosamine [lysosome]

2217. MAR07711
   AMP [cytosol] <-> AMP [lysosome]

2218. MAR07720
   CMP [cytosol] <-> CMP [lysosome]

2219. MAR07724
   dTMP [cytosol] <-> dTMP [lysosome]

2220. MAR07730
   CoA [cytosol] -> CoA [lysosome] Closed in the default model.

2221. MAR07732
   dephospho-CoA [cytosol] -> dephospho-CoA [lysosome] Closed in the default model.

2222. MAR07762
   H2O2 [cytosol] -> H2O2 [lysosome] Closed in the default model.

2223. MAR07799
   ATP [cytosol] + 3 H+ [cytosol] + H2O [cytosol] -> ADP [cytosol] + 4 H+ [lysosome] + Pi [cytosol]
   Genes: ATP6V0A1 or ATP6V1H or ATP6AP1 or ATP6V0A4 or TCIRG1 or ATP6V0B or ATP6V0D2 or ATP6V0D1 or ATP6V0A2 or ATP6V0C Closed in the default model.

2224. MAR07907
   de-Fuc form of PA6 [extracellular] -> de-Fuc form of PA6 [lysosome] Closed in the default model.

2225. MAR07927
   10-formyl-THF [cytosol] <-> 10-formyl-THF [lysosome]

2226. MAR08118
   pentaglutamyl-folate(DHF) [cytosol] -> pentaglutamyl-folate(DHF) [lysosome] Closed in the default model.

2227. MAR08131
   dihydrofolate [cytosol] <-> dihydrofolate [lysosome]

2228. MAR08196
   beta-GalNAc-globoside [cytosol] -> beta-GalNAc-globoside [lysosome] Closed in the default model.

2229. MAR08200
   alpha-GalNAc-globoside [cytosol] <-> alpha-GalNAc-globoside [lysosome]

2230. MAR08203
   globoside [cytosol] -> globoside [lysosome] Closed in the default model.

2231. MAR08208
   sulfatide galactocerebroside [cytosol] <-> sulfatide galactocerebroside [lysosome]

2232. MAR08216
   digalactosylceramide [cytosol] <-> digalactosylceramide [lysosome]

2233. MAR08370
   N-acetylgalactosamine [lysosome] -> N-acetylgalactosamine [cytosol]

2234. MAR08193
   N-acetylgalactosamine [cytosol] -> N-acetylgalactosamine [Golgi apparatus] Closed in the default model.

2235. N-Acetylgalactosamine Export (MAR11322)
   N-acetylgalactosamine [cytosol] -> N-acetylgalactosamine [extracellular]
   Evidence: PMID 25901891

2236. MAR08588
   maltose [cytosol] -> maltose [lysosome] Closed in the default model.

2237. MAR08590
   maltotriose [cytosol] <-> maltotriose [lysosome]

2238. MAR08753
   methanol [cytosol] -> methanol [lysosome] Closed in the default model.

2239. MAR08765
   galactose [lysosome] -> galactose [cytosol]

2240. MAR04858
   galactose [cytosol] -> galactose [extracellular]
   Genes: SLC2A3 or SLC2A1 or SLC2A8 or SLC2A2 or SLC2A10
   Evidence: PMID 11780753, 11882499, 12750891, 16669350, 1701966, 3399500 Closed in the default model.

2241. MAR08876
   galactose [extracellular] + Na+ [extracellular] -> galactose [cytosol] + Na+ [cytosol]
   Genes: SLC5A9 Closed in the default model.

2242. MAR08877
   galactose [extracellular] + 2 Na+ [extracellular] -> galactose [cytosol] + 2 Na+ [cytosol]
   Genes: SLC5A1 Closed in the default model.

2243. Transport of D-Galactose from Extracellular Space to Cytosol of Mucosal Cells in Small Intestine (MAR06894)
   ATP [cytosol] + galactose [extracellular] + H2O [cytosol] + 2 Na+ [extracellular] -> ADP [cytosol] + galactose [cytosol] + H+ [cytosol] + 2 Na+ [cytosol] + Pi [cytosol]
   Genes: SLC5A1
   Evidence: PMID 20522896, 14642859 Closed in the default model.

2244. D-Galactose Transport via Proton Symport (MAR11410), EC 2.4.1.92
   galactose [extracellular] + 2 H+ [extracellular] -> galactose [cytosol] + 2 H+ [cytosol]
   Genes: SLC5A1
   Evidence: PMID 11024018, 11034615, 12748858, 2490366, 8063771 Closed in the default model.

2245. MAR08858
   UDP [cytosol] <-> UDP [lysosome]

2246. MAR08875
   6-deoxy-L-galactose [lysosome] -> 6-deoxy-L-galactose [cytosol]

2247. MAR08885
   glucose [lysosome] -> glucose [cytosol]

2248. MAR05029
   glucose [cytosol] -> glucose [extracellular]
   Genes: SLC2A3 or SLC2A9 or SLC2A1 or SLC2A11 or SLC2A8 or SLC5A2 or SLC2A5 or SLC2A12 or SLC2A6 or SLC2A2 or SLC2A14 or SLC2A4 or SLC2A7 or SLC2A10
   Evidence: PMID 11780753, 11780754, 11882499, 16314530, 16669350, 9770484 Closed in the default model.

2249. MAR05450
   glucose [extracellular] + Na+ [extracellular] -> glucose [cytosol] + Na+ [cytosol]
   Genes: SLC5A9 or SLC5A2 or SLC5A12 or SLC5A10 or SLC5A11
   Evidence: PMID 12748858 Closed in the default model.

2250. MAR07675
   glucose [cytosol] <-> glucose [Golgi apparatus]
   Genes: SLC2A1

2251. MAR05027
   glucose [cytosol] -> glucose [endoplasmic reticulum]
   Genes: SLC2A1
   Evidence: PMID 11780753, 11780754, 11882499, 16314530, 16669350, 9770484 Closed in the default model.

2252. Glucose Transport via Membrane Vesicle (MAR01377), EC 3.2.1.31
   glucose [endoplasmic reticulum] -> glucose [extracellular]
   Evidence: PMID 11882499

2253. MAR08884
   glucose [extracellular] + 2 Na+ [extracellular] -> glucose [cytosol] + 2 Na+ [cytosol]
   Genes: SLC5A1 Closed in the default model.

2254. Transport of D-Glucose  via Proton Symport (MAR01378), EC 3.2.1.50
   glucose [extracellular] + 2 H+ [extracellular] -> glucose [cytosol] + 2 H+ [cytosol]
   Genes: SLC5A1
   Evidence: PMID 11024018, 11034615, 12748858, 2490366, 8063771 Closed in the default model.

2255. Transport of D-Glucose from Extracellular Space to Cytosol of Mucosal Cells in Small Intestine (MAR06895)
   ATP [cytosol] + glucose [extracellular] + H2O [cytosol] + 2 Na+ [extracellular] -> ADP [cytosol] + glucose [cytosol] + H+ [cytosol] + 2 Na+ [cytosol] + Pi [cytosol]
   Genes: SLC5A1
   Evidence: PMID 20522896, 14642859 Closed in the default model.

2256. MAR08908
   H+ [cytosol] + L-iduronic acid [cytosol] <-> H+ [lysosome] + L-iduronic acid [lysosome]
   Genes: SLC17A5

2257. MAR09672
   fatty acid pool [lysosome] -> fatty acid pool [cytosol]

2258. MAR08720
   fatty acid pool [cytosol] -> fatty acid pool [extracellular] Closed in the default model.

2259. fatty acid pool transport (Cytosol to Peroxisome) (MAR10039)
   fatty acid pool [cytosol] <-> fatty acid pool [peroxisome]

2260. MAR00612
   CDP-diacylglycerol-LD-PI pool [lysosome] -> CDP-diacylglycerol-LD-PI pool [endoplasmic reticulum]

2261. MAR04961
   N-acetylglucosamine [lysosome] -> N-acetylglucosamine [endoplasmic reticulum]
   Evidence: PMID 3988731, 6706970, 7050120 Closed in the default model.

2262. MAR05250
   PI pool [lysosome] -> PI pool [endoplasmic reticulum]

2263. MAR00467
   PI pool [cytosol] <-> PI pool [endoplasmic reticulum]

2264. MAR05251
   PC-LD pool [lysosome] -> PC-LD pool [endoplasmic reticulum]

2265. MAR00461
   PC-LD pool [cytosol] <-> PC-LD pool [endoplasmic reticulum]
   Genes: PCTP

2266. MAR05252
   PE-LD pool [lysosome] -> PE-LD pool [endoplasmic reticulum]

2267. Transport of Lysophosphatidylethanolamine (MAR07178)
   2 PE-LD pool [cytosol] <-> 2 PE-LD pool [endoplasmic reticulum]
   Genes: FABP1
   Evidence: PMID 9555061, 18511927, 9054409, 9082452, 19019918

2268. MAR05253
   PS-LD pool [lysosome] -> PS-LD pool [endoplasmic reticulum]

2269. MAR00466
   PS-LD pool [cytosol] <-> PS-LD pool [endoplasmic reticulum]

2270. MAR05255
   2-lysolecithin pool [lysosome] -> 2-lysolecithin pool [endoplasmic reticulum]

2271. MAR00462
   2-lysolecithin pool [cytosol] <-> 2-lysolecithin pool [endoplasmic reticulum]

2272. MAR09738
   (10Z)-heptadecenoic acid [lysosome] -> (10Z)-heptadecenoic acid [cytosol]

2273. MAR09739
   (11Z,14Z)-eicosadienoic acid [lysosome] -> (11Z,14Z)-eicosadienoic acid [cytosol]

2274. MAR09740
   (11Z,14Z,17Z)-eicosatrienoic acid [lysosome] -> (11Z,14Z,17Z)-eicosatrienoic acid [cytosol]

2275. MAR09741
   (13Z)-eicosenoic acid [lysosome] -> (13Z)-eicosenoic acid [cytosol]

2276. MAR09742
   (13Z)-octadecenoic acid [lysosome] -> (13Z)-octadecenoic acid [cytosol]

2277. MAR09743
   (13Z,16Z)-docosadienoic acid [lysosome] -> (13Z,16Z)-docosadienoic acid [cytosol]

2278. MAR09744
   (4Z,7Z,10Z,13Z,16Z)-DPA [lysosome] -> (4Z,7Z,10Z,13Z,16Z)-DPA [cytosol]

2279. MAR09745
   (6Z,9Z)-octadecadienoic acid [lysosome] -> (6Z,9Z)-octadecadienoic acid [cytosol]

2280. MAR09746
   (6Z,9Z,12Z,15Z,18Z)-TPA [lysosome] -> (6Z,9Z,12Z,15Z,18Z)-TPA [cytosol]

2281. MAR09747
   (6Z,9Z,12Z,15Z,18Z,21Z)-THA [lysosome] -> (6Z,9Z,12Z,15Z,18Z,21Z)-THA [cytosol]

2282. MAR09748
   (7Z)-octadecenoic acid [lysosome] -> (7Z)-octadecenoic acid [cytosol]

2283. MAR09749
   (7Z)-tetradecenoic acid [lysosome] -> (7Z)-tetradecenoic acid [cytosol]

2284. MAR09750
   (9E)-tetradecenoic acid [lysosome] -> (9E)-tetradecenoic acid [cytosol]

2285. MAR09751
   (9Z,12Z,15Z,18Z)-TTA [lysosome] -> (9Z,12Z,15Z,18Z)-TTA [cytosol]

2286. MAR09752
   (9Z,12Z,15Z,18Z,21Z)-TPA [lysosome] -> (9Z,12Z,15Z,18Z,21Z)-TPA [cytosol]

2287. MAR09753
   10,13,16,19-docosatetraenoic acid [lysosome] -> 10,13,16,19-docosatetraenoic acid [cytosol]

2288. MAR09754
   10,13,16-docosatriynoic acid [lysosome] -> 10,13,16-docosatriynoic acid [cytosol]

2289. MAR09755
   12,15,18,21-tetracosatetraenoic acid [lysosome] -> 12,15,18,21-tetracosatetraenoic acid [cytosol]

2290. MAR09756
   13,16,19-docosatrienoic acid [lysosome] -> 13,16,19-docosatrienoic acid [cytosol]

2291. MAR09757
   7-palmitoleic acid [lysosome] -> 7-palmitoleic acid [cytosol]

2292. MAR09758
   8,11-eicosadienoic acid [lysosome] -> 8,11-eicosadienoic acid [cytosol]

2293. MAR09759
   9-eicosenoic acid [lysosome] -> 9-eicosenoic acid [cytosol]

2294. MAR09760
   9-heptadecylenic acid [lysosome] -> 9-heptadecylenic acid [cytosol]

2295. MAR09761
   adrenic acid [lysosome] -> adrenic acid [cytosol]

2296. MAR09762
   arachidonate [lysosome] -> arachidonate [cytosol]

2297. MAR09763
   behenic acid [lysosome] -> behenic acid [cytosol]

2298. MAR09764
   cerotic acid [lysosome] -> cerotic acid [cytosol]

2299. MAR09765
   cis-cetoleic acid [lysosome] -> cis-cetoleic acid [cytosol]

2300. MAR09766
   cis-erucic acid [lysosome] -> cis-erucic acid [cytosol]

2301. MAR09767
   cis-gondoic acid [lysosome] -> cis-gondoic acid [cytosol]

2302. MAR09768
   cis-vaccenic acid [lysosome] -> cis-vaccenic acid [cytosol]

2303. MAR09769
   DHA [lysosome] -> DHA [cytosol]

2304. MAR09770
   dihomo-gamma-linolenate [lysosome] -> dihomo-gamma-linolenate [cytosol] Closed in the default model.

2305. MAR09771
   DPA [lysosome] -> DPA [cytosol]

2306. MAR09772
   eicosanoate [lysosome] -> eicosanoate [cytosol]

2307. MAR09773
   elaidate [lysosome] -> elaidate [cytosol]

2308. MAR09774
   EPA [lysosome] -> EPA [cytosol]

2309. MAR09775
   gamma-linolenate [lysosome] -> gamma-linolenate [cytosol]

2310. MAR09776
   henicosanoic acid [lysosome] -> henicosanoic acid [cytosol]

2311. MAR09777
   lauric acid [lysosome] -> lauric acid [cytosol]

2312. MAR09778
   lignocerate [lysosome] -> lignocerate [cytosol]

2313. MAR09779
   linoleate [lysosome] -> linoleate [cytosol]

2314. MAR09780
   linolenate [lysosome] -> linolenate [cytosol] Closed in the default model.

2315. MAR09781
   margaric acid [lysosome] -> margaric acid [cytosol]

2316. MAR09782
   mead acid [lysosome] -> mead acid [cytosol]

2317. MAR09783
   myristic acid [lysosome] -> myristic acid [cytosol]

2318. MAR09784
   nervonic acid [lysosome] -> nervonic acid [cytosol]

2319. MAR00339
   ATP [cytosol] + H2O [cytosol] + nervonic acid [cytosol] -> ADP [cytosol] + H+ [cytosol] + nervonic acid [extracellular] + Pi [cytosol]
   Genes: ABCA1

2320. MAR00336
   nervonic acid [extracellular] -> nervonic acid [cytosol]
   Genes: SLC27A6 or FABP3 or SLC27A1 or CD36 or SLC27A3 or FABP2 or FABP1 or FABP7 or FABP5 or SLC27A4 or FABP6 or FABP4 or FABP12 or FABP9 Closed in the default model.

2321. MAR08947, EC 6.2.1.-
   Na+ [extracellular] + nervonic acid [extracellular] -> Na+ [cytosol] + nervonic acid [cytosol]
   Genes: SLC27A6 or SLC27A1 or SLC27A3 or SLC27A4

2322. Transport of 15-Tetracosenoate, Diffusion (MAR11581)
   ATP [cytosol] + H2O [cytosol] + nervonic acid [extracellular] -> ADP [cytosol] + H+ [cytosol] + nervonic acid [cytosol] + Pi [cytosol]
   Genes: SLC27A5 or SLC27A6 or SLC27A1 or SLC27A2 or SLC27A3 or SLC27A4
   Evidence: PMID 16868315, 17901542, 16357361, 17495600 Closed in the default model.

2323. MAR09785
   nonadecylic acid [lysosome] -> nonadecylic acid [cytosol]

2324. MAR00281
   ATP [cytosol] + H2O [cytosol] + nonadecylic acid [cytosol] -> ADP [cytosol] + H+ [cytosol] + nonadecylic acid [extracellular] + Pi [cytosol]
   Genes: ABCA1

2325. MAR00278
   nonadecylic acid [extracellular] -> nonadecylic acid [cytosol]
   Genes: SLC27A6 or FABP3 or SLC27A1 or CD36 or SLC27A3 or FABP2 or FABP1 or FABP7 or FABP5 or SLC27A4 or FABP6 or FABP4 or FABP12 or FABP9

2326. MAR09786
   oleate [lysosome] -> oleate [cytosol]

2327. MAR00265
   ATP [cytosol] + H2O [cytosol] + oleate [cytosol] -> ADP [cytosol] + H+ [cytosol] + oleate [extracellular] + Pi [cytosol]
   Genes: ABCA1
   Evidence: PMID 16858612

2328. MAR00262
   oleate [extracellular] -> oleate [cytosol]
   Genes: SLC27A6 or FABP3 or SLC27A1 or CD36 or SLC27A3 or FABP2 or FABP1 or FABP7 or FABP5 or SLC27A4 or FABP6 or FABP4 or FABP12 or FABP9
   Evidence: PMID 12883891, 12856180, 11023036, 1554704, 18021224, 4553030, 793184, 8725559, 8781017, 12739169 Closed in the default model.

2329. MAR08940, EC 6.2.1.-
   Na+ [extracellular] + oleate [extracellular] -> Na+ [cytosol] + oleate [cytosol]
   Genes: SLC27A6 or SLC27A1 or SLC27A3 or SLC27A4 Closed in the default model.

2330. Uptake of Octadecenoate (MAR07156)
   ATP [cytosol] + CoA [cytosol] + oleate [extracellular] -> AMP [cytosol] + oleoyl-CoA [cytosol] + PPi [cytosol]
   Genes: SLC27A4
   Evidence: PMID 10518211, 20086080, 12856180, 26635907

2331. Fatty Acid Intracellular Transport (MAR01562)
   oleoyl-CoA [cytosol] <-> oleoyl-CoA [peroxisome]

2332. Postulated Transport Reaction (MAR02377), EC 2.3.1.86
   oleoyl-CoA [cytosol] -> oleoyl-CoA [mitochondria] Closed in the default model.

2333. MAR09787
   omega-3-arachidonic acid [lysosome] -> omega-3-arachidonic acid [cytosol]

2334. MAR00359
   ATP [cytosol] + H2O [cytosol] + omega-3-arachidonic acid [cytosol] -> ADP [cytosol] + H+ [cytosol] + omega-3-arachidonic acid [extracellular] + Pi [cytosol]
   Genes: ABCA1

2335. MAR00356
   omega-3-arachidonic acid [extracellular] -> omega-3-arachidonic acid [cytosol]
   Genes: SLC27A6 or FABP3 or SLC27A1 or CD36 or SLC27A3 or FABP2 or FABP1 or FABP7 or FABP5 or SLC27A4 or FABP6 or FABP4 or FABP12 or FABP9

2336. MAR09788
   palmitate [lysosome] -> palmitate [cytosol]

2337. MAR09789
   palmitolate [lysosome] -> palmitolate [cytosol]

2338. MAR09790
   pentadecylic acid [lysosome] -> pentadecylic acid [cytosol]

2339. MAR00215
   ATP [cytosol] + H2O [cytosol] + pentadecylic acid [cytosol] -> ADP [cytosol] + H+ [cytosol] + pentadecylic acid [extracellular] + Pi [cytosol]
   Genes: ABCA1

2340. MAR00212
   pentadecylic acid [extracellular] -> pentadecylic acid [cytosol]
   Genes: SLC27A6 or FABP3 or SLC27A1 or CD36 or SLC27A3 or FABP2 or FABP1 or FABP7 or FABP5 or SLC27A4 or FABP6 or FABP4 or FABP12 or FABP9

2341. MAR09791
   physeteric acid [lysosome] -> physeteric acid [cytosol]

2342. MAR00211
   ATP [cytosol] + H2O [cytosol] + physeteric acid [cytosol] -> ADP [cytosol] + H+ [cytosol] + physeteric acid [extracellular] + Pi [cytosol]
   Genes: ABCA1

2343. MAR00208
   physeteric acid [extracellular] -> physeteric acid [cytosol]
   Genes: SLC27A6 or FABP3 or SLC27A1 or CD36 or SLC27A3 or FABP2 or FABP1 or FABP7 or FABP5 or SLC27A4 or FABP6 or FABP4 or FABP12 or FABP9 Closed in the default model.

2344. MAR09792
   stearate [lysosome] -> stearate [cytosol]

2345. MAR00253
   ATP [cytosol] + H2O [cytosol] + stearate [cytosol] -> ADP [cytosol] + H+ [cytosol] + Pi [cytosol] + stearate [extracellular]
   Genes: ABCA1
   Evidence: PMID 16858612

2346. MAR00248
   stearate [extracellular] -> stearate [cytosol]
   Genes: SLC27A6 or FABP3 or SLC27A1 or CD36 or SLC27A3 or FABP2 or FABP1 or FABP7 or FABP5 or SLC27A4 or FABP6 or FABP4 or FABP12 or FABP9
   Evidence: PMID 12883891, 12856180, 11023036, 1554704, 18021224, 4553030, 793184, 8725559, 8781017, 12739169 Closed in the default model.

2347. MAR08941, EC 6.2.1.-
   Na+ [extracellular] + stearate [extracellular] -> Na+ [cytosol] + stearate [cytosol]
   Genes: SLC27A6 or SLC27A1 or SLC27A3 or SLC27A4 Closed in the default model.

2348. Uptake of Octadecanoate (N-C18:0) (MAR08983)
   ATP [cytosol] + CoA [cytosol] + stearate [extracellular] -> AMP [cytosol] + PPi [cytosol] + stearoyl-CoA [cytosol]
   Evidence: PMID 10518211, 20086080, 12856180, 26635907 Closed in the default model.

2349. Fatty Acid Intracellular Transport (MAR01719), EC 2.4.99.7
   stearoyl-CoA [cytosol] <-> stearoyl-CoA [peroxisome]

2350. Transport of Stearoyl Coenzyme A from Cytosol to Peroxisomes (MAR06812)
   ATP [cytosol] + H2O [cytosol] + stearoyl-CoA [cytosol] -> ADP [cytosol] + H+ [cytosol] + Pi [cytosol] + stearoyl-CoA [peroxisome]
   Genes: ABCD1

2351. MAR09793
   stearidonic acid [lysosome] -> stearidonic acid [cytosol]
   Genes: SLC27A5

2352. MAR00355
   ATP [cytosol] + H2O [cytosol] + stearidonic acid [cytosol] -> ADP [cytosol] + H+ [cytosol] + Pi [cytosol] + stearidonic acid [extracellular]
   Genes: ABCA1

2353. MAR00352
   stearidonic acid [extracellular] -> stearidonic acid [cytosol]
   Genes: SLC27A6 or FABP3 or SLC27A1 or CD36 or SLC27A3 or FABP2 or FABP1 or FABP7 or FABP5 or SLC27A4 or FABP6 or FABP4 or FABP12 or FABP9

2354. MAR09794
   tricosanoic acid [lysosome] -> tricosanoic acid [cytosol]

2355. MAR00329
   ATP [cytosol] + H2O [cytosol] + tricosanoic acid [cytosol] -> ADP [cytosol] + H+ [cytosol] + Pi [cytosol] + tricosanoic acid [extracellular]
   Genes: ABCA1

2356. MAR00326
   tricosanoic acid [extracellular] -> tricosanoic acid [cytosol]
   Genes: SLC27A6 or FABP3 or SLC27A1 or CD36 or SLC27A3 or FABP2 or FABP1 or FABP7 or FABP5 or SLC27A4 or FABP6 or FABP4 or FABP12 or FABP9

2357. MAR09795
   tridecylic acid [lysosome] -> tridecylic acid [cytosol]

2358. MAR00194
   ATP [cytosol] + H2O [cytosol] + tridecylic acid [cytosol] -> ADP [cytosol] + H+ [cytosol] + Pi [cytosol] + tridecylic acid [extracellular]
   Genes: ABCA1

2359. MAR00191
   tridecylic acid [extracellular] -> tridecylic acid [cytosol]
   Genes: SLC27A6 or FABP3 or SLC27A1 or CD36 or SLC27A3 or FABP2 or FABP1 or FABP7 or FABP5 or SLC27A4 or FABP6 or FABP4 or FABP12 or FABP9

2360. MAR09796
   ximenic acid [lysosome] -> ximenic acid [cytosol]

2361. MAR00347
   ATP [cytosol] + H2O [cytosol] + ximenic acid [cytosol] -> ADP [cytosol] + H+ [cytosol] + Pi [cytosol] + ximenic acid [extracellular]
   Genes: ABCA1

2362. MAR00344
   ximenic acid [extracellular] -> ximenic acid [cytosol]
   Genes: SLC27A6 or FABP3 or SLC27A1 or CD36 or SLC27A3 or FABP2 or FABP1 or FABP7 or FABP5 or SLC27A4 or FABP6 or FABP4 or FABP12 or FABP9

2363. MAR00731
   ceramide pool [cytosol] -> ceramide pool [Golgi apparatus]
   Genes: CERT1

2364. MAR00732
   CoA [cytosol] <-> CoA [Golgi apparatus]

2365. MAR00918
   UDP-galactose [cytosol] + UMP [Golgi apparatus] <-> UDP-galactose [Golgi apparatus] + UMP [cytosol]
   Genes: SLC35A3 or SLC35D2 or SLC35B4 or SLC35D2-HSD17B3

2366. MAR07715
   UMP [cytosol] <-> UMP [lysosome]

2367. MAR07204
   UDP-glucuronate [cytosol] + UMP [Golgi apparatus] <-> UDP-glucuronate [Golgi apparatus] + UMP [cytosol]

2368. MAR07433
   UDP-N-acetyl-D-galactosamine [cytosol] + UMP [Golgi apparatus] <-> UDP-N-acetyl-D-galactosamine [Golgi apparatus] + UMP [cytosol]
   Genes: SLC35A2

2369. MAR07434
   UDP-N-acetylglucosamine [cytosol] + UMP [Golgi apparatus] <-> UDP-N-acetylglucosamine [Golgi apparatus] + UMP [cytosol]
   Genes: SLC35D2 or SLC35D2-HSD17B3

2370. MAR04879
   UDP-glucose [cytosol] + UMP [endoplasmic reticulum] <-> UDP-glucose [endoplasmic reticulum] + UMP [cytosol]
   Evidence: PMID 9759482

2371. MAR04880
   UDP-glucuronate [cytosol] + UMP [endoplasmic reticulum] <-> UDP-glucuronate [endoplasmic reticulum] + UMP [cytosol]
   Genes: SLC35D1
   Evidence: PMID 9759482

2372. MAR08859
   UMP [cytosol] -> UMP [endoplasmic reticulum] Closed in the default model.

2373. MAR04881
   UDP-N-acetylglucosamine [cytosol] + UMP [endoplasmic reticulum] -> UDP-N-acetylglucosamine [endoplasmic reticulum] + UMP [cytosol]
   Genes: SLC35D2 or SLC35D2-HSD17B3
   Evidence: PMID 12759756, 17466261, 9759482

2374. MAR06385
   UDP-galactose [cytosol] + UMP [endoplasmic reticulum] -> UDP-galactose [endoplasmic reticulum] + UMP [cytosol]
   Genes: SLC35A2
   Evidence: PMID 12759756

2375. MAR04892
   H2O [cytosol] <-> H2O [Golgi apparatus]

2376. MAR04955
   disialyl-T antigen [Golgi apparatus] -> disialyl-T antigen [cytosol] Closed in the default model.

2377. MAR07173
   disialyl-T antigen [cytosol] -> disialyl-T antigen [extracellular] Closed in the default model.

2378. MAR07201
   Xyl-L-Ser-[protein] [endoplasmic reticulum] -> Xyl-L-Ser-[protein] [Golgi apparatus]

2379. MAR07431
   [protein]-L-serine [cytosol] -> [protein]-L-serine [Golgi apparatus] Closed in the default model.

2380. MAR07437
   sialyl-Tn antigen [Golgi apparatus] -> sialyl-Tn antigen [cytosol] Closed in the default model.

2381. MAR07184
   sialyl-Tn antigen [cytosol] -> sialyl-Tn antigen [extracellular] Closed in the default model.

2382. MAR07693
   CMP [Golgi apparatus] + CMP-N-acetylneuraminate [cytosol] <-> CMP [cytosol] + CMP-N-acetylneuraminate [Golgi apparatus]
   Genes: SLC35A1

2383. MAR07740
   PAPS [cytosol] <-> PAPS [Golgi apparatus]
   Genes: SLC35B2

2384. MAR07743
   GDP [cytosol] + H+ [cytosol] <-> GDP [Golgi apparatus] + H+ [Golgi apparatus]
   Genes: KPNA6 or XPO7 or XPO6

2385. MAR07793
   H+ [cytosol] -> H+ [Golgi apparatus] Closed in the default model.

2386. MAR08084
   cGMP [cytosol] -> cGMP [Golgi apparatus] Closed in the default model.

2387. MAR08086
   cAMP [cytosol] -> cAMP [Golgi apparatus] Closed in the default model.

2388. MAR08153
   gal-glcnac-gal-globoside [cytosol] -> gal-glcnac-gal-globoside [Golgi apparatus] Closed in the default model.

2389. MAR08157
   sialyl(1,3)-sialyl(2,6)-galactosylgloboside [cytosol] -> sialyl(1,3)-sialyl(2,6)-galactosylgloboside [Golgi apparatus] Closed in the default model.

2390. MAR08160
   sialyl(2,3)-sialyl(2,6)-galactosylgloboside [cytosol] -> sialyl(2,3)-sialyl(2,6)-galactosylgloboside [Golgi apparatus] Closed in the default model.

2391. MAR08163
   disialylgalactosylgloboside [cytosol] <-> disialylgalactosylgloboside [Golgi apparatus]

2392. MAR08195
   beta-GalNAc-globoside [cytosol] -> beta-GalNAc-globoside [Golgi apparatus] Closed in the default model.

2393. MAR08199
   alpha-GalNAc-globoside [cytosol] <-> alpha-GalNAc-globoside [Golgi apparatus]

2394. MAR08205
   D-galactosyl-N-acylsphingosine [cytosol] <-> D-galactosyl-N-acylsphingosine [Golgi apparatus]

2395. MAR08207
   sulfatide galactocerebroside [cytosol] <-> sulfatide galactocerebroside [Golgi apparatus]

2396. MAR08213
   digalactosylceramidesulfate [cytosol] -> digalactosylceramidesulfate [Golgi apparatus] Closed in the default model.

2397. MAR08215
   digalactosylceramide [cytosol] -> digalactosylceramide [Golgi apparatus] Closed in the default model.

2398. MAR08222
   fucosyl-galactosylgloboside [cytosol] -> fucosyl-galactosylgloboside [Golgi apparatus] Closed in the default model.

2399. MAR08230
   9-O-acetylated-GD3 [cytosol] <-> 9-O-acetylated-GD3 [Golgi apparatus]

2400. MAR08232
   9-O-acetylated-GT3 [cytosol] <-> 9-O-acetylated-GT3 [Golgi apparatus]

2401. MAR08241
   SM pool [cytosol] <-> SM pool [Golgi apparatus]

2402. Vesicle Transport of Sphingomyelin from Golgi to Extracellular (MAR12084)
   SM pool [Golgi apparatus] -> SM pool [extracellular] Closed in the default model.

2403. Endocytosis of Sphingomyelin (MAR12085)
   ATP [lysosome] + H2O [lysosome] + SM pool [extracellular] -> ADP [lysosome] + H+ [lysosome] + Pi [lysosome] + SM pool [lysosome] Closed in the default model.